One subsystem of KBase model GCF_000828655.1, a genome-scale metabolic model of Pseudothermotoga caldifontis AZM44c09: 6 reactions and 1 gene.
The model file names no subsystems; reactions are grouped by the subsystem or pathway that their identifiers have in BiGG, VMH, KEGG or MetaCyc, so a group may be only a fragment of its pathway.

1. Hexanoyl-CoA:acetyl-CoA C-acyltransferase, EC 2.3.1.16
   Acetyl-CoA + Hexanoyl-CoA <-> CoA + 3-Oxooctanoyl-CoA  (cytosol)
   Genes: TSP01S_RS07695

2. Octanoyl-CoA:acetyl-CoA C-acyltransferase, EC 2.3.1.16
   Acetyl-CoA + Octanoyl-CoA <-> CoA + 3-Oxodecanoyl-CoA  (cytosol)
   Genes: TSP01S_RS07695

3. myristoyl-CoA:acetylCoA C-myristoyltransferase, EC 2.3.1.155, 2.3.1.16
   Acetyl-CoA + Myristoyl-CoA <-> CoA + 3-Oxopalmitoyl-CoA  (cytosol)
   Genes: TSP01S_RS07695

4. Decanoyl-CoA:acetyl-CoA C-acyltransferase, EC 2.3.1.16
   Acetyl-CoA + Decanoyl-CoA <-> CoA + 3-Oxododecanoyl-CoA  (cytosol)
   Genes: TSP01S_RS07695

5. butanoyl-CoA:acetyl-CoA C-butanoyltransferase, EC 2.3.1.16, 2.3.1.9
   Acetyl-CoA + Butyryl-CoA <-> CoA + 3-Oxohexanoyl-CoA  (cytosol)
   Genes: TSP01S_RS07695 or TSP01S_RS07695

6. Lauroyl-CoA:acetyl-CoA C-acyltransferase, EC 2.3.1.16
   Acetyl-CoA + Lauroyl-CoA <-> CoA + 3-Oxotetradecanoyl-CoA  (cytosol)
   Genes: TSP01S_RS07695

Subsystem: Fatty acid elongation